EMBL GEMs Streptomyces tsukubensis NRRL18488: Lysine biosynthesis
Organism: Streptomyces tsukubensis NRRL18488
3 reactions and 2 genes.
The model file names no subsystems; reactions are grouped by the subsystem or pathway that their identifiers have in BiGG, VMH, KEGG or MetaCyc, so a group may be only a fragment of its pathway.

1. L-2,3,4,5-tetrahydrodipicolinate N2-acetyltransferase (THPAT), EC 2.3.1.89
   Acetyl-CoA + H2O + 2,3,4,5-Tetrahydrodipicolinate → CoA + N-Acetyl-L-2-amino-6-oxopimelate  (cytosol)
   Genes: B7R87_RS09125 [WP_006349336_1]

2. E N-acetyl-L,L-diaminopimelate aminotransferase (ADAPAT), EC 2.6.1.-
   L-Glutamate + N-Acetyl-L-2-amino-6-oxopimelate ⇌ 2-Oxoglutarate + N6-Acetyl-LL-2,6-diaminoheptanedioate  (cytosol)
   Genes: WP_006345003.1

3. N-acetyl-L,L-diaminopimelate deacetylase (DAPDA), EC 3.5.1.47
   H2O + N6-Acetyl-LL-2,6-diaminoheptanedioate ⇌ LL-2,6-Diaminoheptanedioate + Acetate  (cytosol)